Lactobacillus florum 8D (Tjmoutinho/Lactobacillus): Galactose metabolism
Organism: Fructilactobacillus florum
6 reactions and 4 genes.
The model file names no subsystems; reactions are grouped by the subsystem or pathway that their identifiers have in BiGG, VMH, KEGG or MetaCyc, so a group may be only a fragment of its pathway.

reaction | equation | compartment | EC | gene rule | PMID
rxn02316_c: UTP:D-Tagatose 6-phosphate 1-phosphotransferase | UTP + D-Tagatose 6-phosphate ⇌ UDP + H+ + D-Tagatose 1,6-biphosphate | cytosol | 2.7.1.11 | 1221538_._3_._peg_._211 or 1221538_._3_._peg_._307 | -
rxn02315_c: CTP:D-Tagatose 6-phosphate 1-phosphotransferase | CTP + D-Tagatose 6-phosphate ⇌ H+ + CDP + D-Tagatose 1,6-biphosphate | cytosol | 2.7.1.11 | 1221538_._3_._peg_._211 or 1221538_._3_._peg_._307 | -
rxn02314_c: ATP:D-tagatose-6-phosphate 1-phosphotransferase | ATP + D-Tagatose 6-phosphate ⇌ ADP + H+ + D-Tagatose 1,6-biphosphate | cytosol | 2.7.1.11, 2.7.1.144, 2.7.1.56 | 1221538_._3_._peg_._211 or 1221538_._3_._peg_._307 | -
rxn02317_c: ITP:D-Tagatose 6-phosphate 1-phosphotransferase | ITP + D-Tagatose 6-phosphate ⇌ H+ + IDP + D-Tagatose 1,6-biphosphate | cytosol | 2.7.1.11 | 1221538_._3_._peg_._211 or 1221538_._3_._peg_._307 | -
rxn00214_c: UDPglucose 4-epimerase | UDP-glucose ⇌ UDP-galactose | cytosol | 5.1.3.2 | 1221538_._3_._peg_._416 | -
rxn00358_c: UDP-D-galactopyranose furanomutase | UDP-galactose ⇌ UDP-D-galacto-1,4-furanose | cytosol | 5.4.99.9 | 1221538_._3_._peg_._81 | -

Genes: 1221538_._3_._peg_._211, 1221538_._3_._peg_._307, 1221538_._3_._peg_._416, 1221538_._3_._peg_._81